Pathway: Metabolic pathways - Micromonospora sp. HM134 (part 4 of 9)
KEGG pathway mich01100
Organism: Micromonospora sp. HM134 (Prokaryotes > Bacteria > Actinomycetota > Micromonospora)
Derived from the reference map by orthology, which does not show that the pathway is active here.

Phenylacetate degradation, phenylaxetate => acetyl-CoA/succinyl-CoA (module M00878, partly present):
(6) 3-Oxo-5,6-dehydrosuberyl-CoA <=> 5-Carboxy-2-pentenoyl-CoA. 3-Oxo-5,6-dehydrosuberyl-CoA + CoA <=> 5-Carboxy-2-pentenoyl-CoA + Acetyl-CoA (R09839, EC 2.3.1.223). Catalysed by 2-(1,2-epoxy-1,2-dihydrophenyl)acetyl-CoA isomerase: FJK98_03570.
(7) 5-Carboxy-2-pentenoyl-CoA <=> (3S)-3-Hydroxyadipyl-CoA. 5-Carboxy-2-pentenoyl-CoA + H2O <=> (3S)-3-Hydroxyadipyl-CoA (R06942, EC 4.2.1.17). Catalysed by enoyl-CoA hydratase: FJK98_06650.
(8) (3S)-3-Hydroxyadipyl-CoA <=> 3-Oxoadipyl-CoA. (3S)-3-Hydroxyadipyl-CoA + NAD+ <=> 3-Oxoadipyl-CoA + NADH + H+ (R06941, EC 1.1.1.157). Catalysed by 3-hydroxybutyryl-CoA dehydrogenase: FJK98_01045, FJK98_26805, FJK98_26850.
(9) 3-Oxoadipyl-CoA <=> Succinyl-CoA. Succinyl-CoA + Acetyl-CoA <=> CoA + 3-Oxoadipyl-CoA (R00829, EC 2.3.1.16). Catalysed by acetyl-CoA acyltransferase: FJK98_08480, FJK98_32310.

PreQ1 biosynthesis, GTP => 7-Aminomethyl-7-deazaguanine (module M00988, partly present):
(1) GTP <=> Formamidopyrimidine nucleoside triphosphate. Reaction R00428 (folE), as in step 1 of module M00126.
(2) Formamidopyrimidine nucleoside triphosphate <=> 2,5-Diaminopyrimidine nucleoside triphosphate. Reaction R05046 (folE), as in step 2 of module M00126.
(3) 2,5-Diaminopyrimidine nucleoside triphosphate <=> 2,5-Diamino-6-(5'-triphosphoryl-3',4'-trihydroxy-2'-oxopentyl)-amino-4-oxopyrimidine. Reaction R05048 (folE), as in step 3 of module M00126.
(4) 2,5-Diamino-6-(5'-triphosphoryl-3',4'-trihydroxy-2'-oxopentyl)-amino-4-oxopyrimidine <=> 7,8-Dihydroneopterin 3'-triphosphate. Reaction R04639 (folE), as in step 4 of module M00126.
(5) 7,8-Dihydroneopterin 3'-triphosphate <=> 6-Carboxy-5,6,7,8-tetrahydropterin. 7,8-Dihydroneopterin 3'-triphosphate + H2O <=> 6-Carboxy-5,6,7,8-tetrahydropterin + Acetaldehyde + Triphosphate (R09959, EC 4.1.2.50). Catalysed by 6-pyruvoyltetrahydropterin/6-carboxytetrahydropterin synthase: FJK98_06350, FJK98_12235.
(6) 6-Carboxy-5,6,7,8-tetrahydropterin <=> 7-Carboxy-7-carbaguanine. 6-Carboxy-5,6,7,8-tetrahydropterin <=> 7-Carboxy-7-carbaguanine + Ammonia (R10002, EC 4.3.99.3). Catalysed by 7-carboxy-7-deazaguanine synthase: FJK98_06345.
(7) 7-Carboxy-7-carbaguanine <=> 7-Cyano-7-carbaguanine. 2 ATP + Ammonia + 7-Carboxy-7-carbaguanine <=> 2 AMP + 2 Diphosphate + 7-Cyano-7-carbaguanine (R09978, EC 6.3.4.20). Catalysed by 7-cyano-7-deazaguanine synthase: queC (FJK98_06355), queC (FJK98_12230).
(8) 7-Cyano-7-carbaguanine <=> 7-Aminomethyl-7-carbaguanine. Reaction R07605. No gene is listed for this step.

Shikimate pathway, phosphoenolpyruvate + erythrose-4P => chorismate (module M00022, partly present):
(1) Phosphoenolpyruvate + D-Erythrose 4-phosphate <=> 2-Dehydro-3-deoxy-D-arabino-heptonate 7-phosphate. Phosphoenolpyruvate + D-Erythrose 4-phosphate + H2O <=> 2-Dehydro-3-deoxy-D-arabino-heptonate 7-phosphate + Orthophosphate (R01826, EC 2.5.1.54). Catalysed by 3-deoxy-7-phosphoheptulonate synthase: FJK98_14135, FJK98_23985, FJK98_26495; 3-deoxy-7-phosphoheptulonate synthase: aroF (FJK98_12860).
(2) 2-Dehydro-3-deoxy-D-arabino-heptonate 7-phosphate <=> 3-Dehydroquinate. 2-Dehydro-3-deoxy-D-arabino-heptonate 7-phosphate <=> 3-Dehydroquinate + Orthophosphate (R03083, EC 4.2.3.4). Catalysed by 3-dehydroquinate synthase: FJK98_10905.
(3) 3-Dehydroquinate <=> 3-Dehydroshikimate. 3-Dehydroquinate <=> 3-Dehydroshikimate + H2O (R03084, EC 4.2.1.10). Catalysed by 3-dehydroquinate dehydratase II: aroQ (FJK98_10910).
(4) 3-Dehydroshikimate <=> Shikimate. Reaction R02413. No gene is listed for this step.
(5) Shikimate <=> Shikimate 3-phosphate. ATP + Shikimate <=> ADP + Shikimate 3-phosphate (R02412, EC 2.7.1.71). Catalysed by shikimate kinase: FJK98_10890.
(6) Shikimate 3-phosphate <=> 5-O-(1-Carboxyvinyl)-3-phosphoshikimate. Phosphoenolpyruvate + Shikimate 3-phosphate <=> Orthophosphate + 5-O-(1-Carboxyvinyl)-3-phosphoshikimate (R03460, EC 2.5.1.19). Catalysed by 3-phosphoshikimate 1-carboxyvinyltransferase: aroA (FJK98_27465).
(7) 5-O-(1-Carboxyvinyl)-3-phosphoshikimate <=> Chorismate. 5-O-(1-Carboxyvinyl)-3-phosphoshikimate <=> Chorismate + Orthophosphate (R01714, EC 4.2.3.5). Catalysed by chorismate synthase: aroC (FJK98_10885), aroC (FJK98_13985).

Tryptophan biosynthesis, chorismate => tryptophan (module M00023, partly present):
(1) Chorismate <=> Anthranilate. Chorismate + Ammonia <=> Anthranilate + Pyruvate + H2O (R00985, EC 4.1.3.27). Catalysed by anthranilate synthase component I: FJK98_23555. Alternatively: Chorismate + L-Glutamine <=> Anthranilate + Pyruvate + L-Glutamate (R00986, EC 4.1.3.27). Catalysed by anthranilate synthase component I: FJK98_23555.
(2) Anthranilate <=> N-(5-Phospho-D-ribosyl)anthranilate. N-(5-Phospho-D-ribosyl)anthranilate + Diphosphate <=> Anthranilate + 5-Phospho-alpha-D-ribose 1-diphosphate (R01073, EC 2.4.2.18). Catalysed by anthranilate phosphoribosyltransferase: trpD (FJK98_24240).
(3) N-(5-Phospho-D-ribosyl)anthranilate <=> 1-(2-Carboxyphenylamino)-1-deoxy-D-ribulose 5-phosphate (R03509, EC 5.3.1.24). Catalysed by phosphoribosylanthranilate isomerase: FJK98_14010; phosphoribosyl isomerase A: priA.
(4) 1-(2-Carboxyphenylamino)-1-deoxy-D-ribulose 5-phosphate <=> Indoleglycerol phosphate. 1-(2-Carboxyphenylamino)-1-deoxy-D-ribulose 5-phosphate <=> Indoleglycerol phosphate + CO2 + H2O (R03508, EC 4.1.1.48). Catalysed by indole-3-glycerol phosphate synthase: trpC (FJK98_23540).
(5) Indoleglycerol phosphate <=> L-Tryptophan. L-Serine + Indoleglycerol phosphate <=> L-Tryptophan + D-Glyceraldehyde 3-phosphate + H2O (R02722, EC 4.2.1.20). Catalysed by tryptophan synthase alpha chain: FJK98_23530; tryptophan synthase beta chain: trpB (FJK98_23535).

De novo pyrimidine biosynthesis, glutamine (+ PRPP) => UMP (module M00051, partly present):
(1) L-Glutamine <=> Carbamoyl phosphate. Reaction R00575 (carB, carA), as in step 2 of module M00978.
(2) Carbamoyl phosphate <=> N-Carbamoyl-L-aspartate. Carbamoyl phosphate + L-Aspartate <=> Orthophosphate + N-Carbamoyl-L-aspartate (R01397, EC 2.1.3.2). Catalysed by aspartate carbamoyltransferase catalytic subunit: FJK98_10935.
(3) N-Carbamoyl-L-aspartate <=> (S)-Dihydroorotate. (S)-Dihydroorotate + H2O <=> N-Carbamoyl-L-aspartate (R01993, EC 3.5.2.3). Catalysed by dihydroorotase: FJK98_10940, FJK98_14385.
(4) (S)-Dihydroorotate <=> Orotate. (S)-Dihydroorotate + Quinone <=> Orotate + Hydroquinone (R01868, EC 1.3.5.2). Catalysed by dihydroorotate dehydrogenase: FJK98_10955.
(5) Orotate + 5-Phospho-alpha-D-ribose 1-diphosphate <=> Orotidine 5'-phosphate. Orotidine 5'-phosphate + Diphosphate <=> Orotate + 5-Phospho-alpha-D-ribose 1-diphosphate (R01870, EC 2.4.2.10). Catalysed by orotate phosphoribosyltransferase: FJK98_00785.
(6) Orotidine 5'-phosphate <=> UMP. Orotidine 5'-phosphate <=> UMP + CO2 (R00965, EC 4.1.1.23). Catalysed by orotidine-5'-phosphate decarboxylase: pyrF (FJK98_10965).

F420 biosynthesis, archaea (module M00378, partly present):
(1) 5-Amino-6-(1-D-ribitylamino)uracil <=> 5-Amino-5-(4-hydroxybenzyl)-6-(D-ribitylimino)-5,6-dihydrouracil. 5-Amino-6-(1-D-ribitylamino)uracil + L-Tyrosine + S-Adenosyl-L-methionine <=> 5-Amino-5-(4-hydroxybenzyl)-6-(D-ribitylimino)-5,6-dihydrouracil + Iminoglycine + L-Methionine + 5'-Deoxyadenosine (R12161, EC 2.5.1.147). Catalysed by FO synthase: FJK98_05060.
(2) 5-Amino-5-(4-hydroxybenzyl)-6-(D-ribitylimino)-5,6-dihydrouracil <=> 7,8-Didemethyl-8-hydroxy-5-deazariboflavin. 5-Amino-5-(4-hydroxybenzyl)-6-(D-ribitylimino)-5,6-dihydrouracil + S-Adenosyl-L-methionine <=> 7,8-Didemethyl-8-hydroxy-5-deazariboflavin + Ammonia + L-Methionine + 5'-Deoxyadenosine (R12162, EC 4.3.1.32). Catalysed by FO synthase: FJK98_05060.
(3) New starting compound: (2S)-2-Phospholactate <=> (2S)-Lactyl-2-diphospho-5'-guanosine. (2S)-2-Phospholactate + GTP <=> (2S)-Lactyl-2-diphospho-5'-guanosine + Diphosphate (R09397, EC 2.7.7.68). Catalysed by 2-phospho-L-lactate/phosphoenolpyruvate guanylyltransferase: cofC (FJK98_07045).
(4) (2S)-Lactyl-2-diphospho-5'-guanosine + 7,8-Didemethyl-8-hydroxy-5-deazariboflavin <=> Coenzyme F420-0. 7,8-Didemethyl-8-hydroxy-5-deazariboflavin + (2S)-Lactyl-2-diphospho-5'-guanosine <=> Coenzyme F420-0 + GMP (R09398, EC 2.7.8.28). Catalysed by LPPG:FO 2-phospho-L-lactate transferase: FJK98_05050.
(5) Coenzyme F420-0 <=> Coenzyme F420-1. Coenzyme F420-0 + GTP + L-Glutamate <=> Coenzyme F420-1 + GDP + Orthophosphate (R09399, EC 6.3.2.31). Catalysed by coenzyme F420-0:L-glutamate ligase / coenzyme F420-1:gamma-L-glutamate ligase: FJK98_05045.
(6) Coenzyme F420-1 <=> Coenzyme F420. Coenzyme F420-1 + GTP + L-Glutamate <=> Coenzyme F420 + GDP + Orthophosphate (R09400, EC 6.3.2.34). Catalysed by coenzyme F420-0:L-glutamate ligase / coenzyme F420-1:gamma-L-glutamate ligase: FJK98_05045.

Thiamine biosynthesis, prokaryotes, AIR (+ DXP/glycine) => TMP/TPP (module M00895, partly present):
(1) Sulfur-carrier protein <=> Adenylyl-[sulfur-carrier protein]. Reaction R07459. No gene is listed for this step.
(2) Adenylyl-[sulfur-carrier protein] <=> Thiocarboxy-[sulfur-carrier protein]. Reaction R07461. No gene is listed for this step.
(3) New starting compound: Glycine <=> Iminoglycine. Glycine + Oxygen <=> Iminoglycine + Hydrogen peroxide (R07463, EC 1.4.3.19). Catalysed by glycine oxidase: thiO (FJK98_28695).
(4) 1-Deoxy-D-xylulose 5-phosphate + Iminoglycine + Thiocarboxy-[sulfur-carrier protein] <=> 2-[(2R,5Z)-2-Carboxy-4-methylthiazol-5(2H)-ylidene]ethyl phosphate. 1-Deoxy-D-xylulose 5-phosphate + Iminoglycine + Thiocarboxy-[sulfur-carrier protein] <=> 2-[(2R,5Z)-2-Carboxy-4-methylthiazol-5(2H)-ylidene]ethyl phosphate + Sulfur-carrier protein + 2 H2O (R10247, EC 2.8.1.10). Catalysed by thiazole synthase: FJK98_28685.
(5) 2-[(2R,5Z)-2-Carboxy-4-methylthiazol-5(2H)-ylidene]ethyl phosphate <=> 2-(2-Carboxy-4-methylthiazol-5-yl)ethyl phosphate. Reaction R09977. No gene is listed for this step.
(6) New starting compound: Aminoimidazole ribotide <=> 4-Amino-2-methyl-5-(phosphooxymethyl)pyrimidine. Aminoimidazole ribotide + S-Adenosyl-L-methionine <=> 4-Amino-2-methyl-5-(phosphooxymethyl)pyrimidine + 5'-Deoxyadenosine + L-Methionine + Formate + CO (R03472, EC 4.1.99.17). Catalysed by phosphomethylpyrimidine synthase: thiC (FJK98_28670).
(7) 4-Amino-2-methyl-5-(phosphooxymethyl)pyrimidine <=> 4-Amino-5-hydroxymethyl-2-methylpyrimidine diphosphate. ATP + 4-Amino-2-methyl-5-(phosphooxymethyl)pyrimidine <=> ADP + 4-Amino-5-hydroxymethyl-2-methylpyrimidine diphosphate (R04509, EC 2.7.4.7). Catalysed by hydroxymethylpyrimidine/phosphomethylpyrimidine kinase: thiD (FJK98_28675).
(8) 4-Amino-5-hydroxymethyl-2-methylpyrimidine diphosphate + 2-(2-Carboxy-4-methylthiazol-5-yl)ethyl phosphate <=> Thiamin monophosphate. 4-Amino-5-hydroxymethyl-2-methylpyrimidine diphosphate + 2-(2-Carboxy-4-methylthiazol-5-yl)ethyl phosphate <=> Thiamin monophosphate + Diphosphate + CO2 (R10712, EC 2.5.1.3). Catalysed by thiamine-phosphate pyrophosphorylase: FJK98_28680, thiE (FJK98_28700).
(9) Thiamin monophosphate <=> Thiamin diphosphate. ATP + Thiamin monophosphate <=> ADP + Thiamin diphosphate (R00617, EC 2.7.4.16). Catalysed by thiamine-monophosphate kinase: FJK98_07200.

Ubiquinone biosynthesis, prokaryotes, chorismate (+ polyprenyl-PP) => ubiquinol (module M00117, partly present):
(1) Chorismate <=> 4-Hydroxybenzoate. Reaction R01302. No gene is listed for this step.
(2) 4-Hydroxybenzoate + all-trans-Polyprenyl diphosphate <=> 4-Hydroxy-3-polyprenylbenzoate. all-trans-Polyprenyl diphosphate + 4-Hydroxybenzoate <=> 4-Hydroxy-3-polyprenylbenzoate + Diphosphate (R05000, EC 2.5.1.39). Catalysed by 4-hydroxybenzoate polyprenyltransferase: FJK98_01655.
(3) 4-Hydroxy-3-polyprenylbenzoate <=> 2-Polyprenylphenol. 2-Polyprenylphenol + CO2 <=> 4-Hydroxy-3-polyprenylbenzoate (R04985, EC 4.1.1.98). Catalysed by 4-hydroxy-3-polyprenylbenzoate decarboxylase: FJK98_01650; flavin prenyltransferase: FJK98_01665.
(4) 2-Polyprenylphenol <=> 2-Polyprenyl-6-hydroxyphenol. Reaction R08768. No gene is listed for this step.
(5) 2-Polyprenyl-6-hydroxyphenol <=> 2-Polyprenyl-6-methoxyphenol. 2-Polyprenyl-6-hydroxyphenol + S-Adenosyl-L-methionine <=> 2-Polyprenyl-6-methoxyphenol + S-Adenosyl-L-homocysteine (R08769, EC 2.1.1.222). Catalysed by 2-polyprenyl-6-hydroxyphenyl methylase / 3-demethylubiquinone-9 3-methyltransferase: FJK98_30345.
(6) 2-Polyprenyl-6-methoxyphenol <=> 2-Methoxy-6-all-trans-polyprenyl-1,4-benzoquinol. Reaction R12658. No gene is listed for this step.
(7) 2-Methoxy-6-all-trans-polyprenyl-1,4-benzoquinol <=> 5-Methoxy-2-methyl-3-(all-trans-polyprenyl)benzene-1,4-diol. S-Adenosyl-L-methionine + 2-Methoxy-6-all-trans-polyprenyl-1,4-benzoquinol <=> S-Adenosyl-L-homocysteine + 5-Methoxy-2-methyl-3-(all-trans-polyprenyl)benzene-1,4-diol (R09737, EC 2.1.1.201). Catalysed by demethylmenaquinone methyltransferase / 2-methoxy-6-polyprenyl-1,4-benzoquinol methylase: FJK98_01835.
(8) 5-Methoxy-2-methyl-3-(all-trans-polyprenyl)benzene-1,4-diol <=> 3-Demethylubiquinol. Reaction R12067. No gene is listed for this step.
(9) 3-Demethylubiquinol <=> Ubiquinol. S-Adenosyl-L-methionine + 3-Demethylubiquinol <=> S-Adenosyl-L-homocysteine + Ubiquinol (R12657, EC 2.1.1.64). Catalysed by 2-polyprenyl-6-hydroxyphenyl methylase / 3-demethylubiquinone-9 3-methyltransferase: FJK98_30345.

Trehalose biosynthesis, D-glucose-1P => trehalose (module M00565, partly present):
(1) D-Glucose 1-phosphate <=> ADP-glucose. Reaction R00948 (glgC), as in step 3 of module M00854.
(2) ADP-glucose <=> Amylose. Reaction R02421. No gene is listed for this step.
(3) Amylose <=> Starch. Reaction R02110 (glgB), as in step 5 of module M00854.
(4) Starch <=> Maltodextrin. Starch + n H2O <=> (n+1) Maltodextrin (R11261, EC 3.2.1.68). Catalysed by isoamylase: glgX (FJK98_19835).
(5) Maltodextrin <=> 1-alpha-D-[(1->4)-alpha-D-Glucosyl](n-1)-alpha-D-glucopyranoside (R01824, EC 5.4.99.15). Catalysed by (1->4)-alpha-D-glucan 1-alpha-D-glucosylmutase: treY (FJK98_19830).
(6) 1-alpha-D-[(1->4)-alpha-D-Glucosyl](n-1)-alpha-D-glucopyranoside <=> alpha,alpha-Trehalose. 1-alpha-D-[(1->4)-alpha-D-Glucosyl](n-1)-alpha-D-glucopyranoside + H2O <=> alpha,alpha-Trehalose + Maltodextrin (R11256, EC 3.2.1.141). Catalysed by maltooligosyltrehalose trehalohydrolase: treZ (FJK98_19825).

Pyrimidine deoxyribonucleotide biosynthesis, UDP => dTTP (module M00938, partly present):
(1) UDP <=> dUDP. Reaction R02018 (FJK98_08225, FJK98_13740, FJK98_12975, FJK98_13735), as in step 7 of module M00053.
(2) dUDP <=> dUTP. Reaction R02331 (FJK98_25910), as in step 8 of module M00053.
(3) dUTP <=> dUMP. Reaction R02100. No gene is listed for this step.
(4) dUMP <=> dTMP. 5,10-Methylenetetrahydrofolate + dUMP + NADPH + H+ <=> Tetrahydrofolate + dTMP + NADP+ (R06613, EC 2.1.1.148). Catalysed by thymidylate synthase (FAD): FJK98_07875.
(5) dTMP <=> dTDP. ATP + dTMP <=> ADP + dTDP (R02094, EC 2.7.4.9). Catalysed by dTMP kinase: FJK98_02150, FJK98_22660, FJK98_26560, tmk (FJK98_31740).
(6) dTDP <=> dTTP. ATP + dTDP <=> ADP + dTTP (R02093, EC 2.7.4.6). Catalysed by nucleoside-diphosphate kinase: FJK98_25910.

NAD biosynthesis, tryptophan => quinolinate => NAD (module M00912, partly present):
(1) L-Tryptophan <=> L-Formylkynurenine. L-Tryptophan + Oxygen <=> L-Formylkynurenine (R00678, EC 1.13.11.11). Catalysed by tryptophan 2,3-dioxygenase: FJK98_18625, FJK98_26160.
(2) L-Formylkynurenine <=> L-Kynurenine. Reaction R01959. No gene is listed for this step.
(3) L-Kynurenine <=> 3-Hydroxy-L-kynurenine. Reaction R01960. No gene is listed for this step.
(4) 3-Hydroxy-L-kynurenine <=> 3-Hydroxyanthranilate. 3-Hydroxy-L-kynurenine + H2O <=> 3-Hydroxyanthranilate + L-Alanine (R02668, EC 3.7.1.3). Catalysed by kynureninase: kynU (FJK98_18195), FJK98_18635.
(5) 3-Hydroxyanthranilate <=> 2-Amino-3-carboxymuconate semialdehyde. Reaction R02665. No gene is listed for this step.
(6) 2-Amino-3-carboxymuconate semialdehyde <=> Quinolinate. Quinolinate + H2O <=> 2-Amino-3-carboxymuconate semialdehyde (R04293). Non-enzymatic.
(7) Quinolinate <=> Nicotinate D-ribonucleotide. Reaction R03348 (nadC), as in step 3 of module M00115.
(8) Nicotinate D-ribonucleotide <=> Deamino-NAD+. Reaction R03005 (FJK98_25785), as in step 4 of module M00115.
(9) Deamino-NAD+ <=> NAD+. Reaction R00257 (FJK98_24535), as in step 5 of module M00115.

Methylcitrate cycle (module M00982, partly present):
(1) Oxaloacetate + Propanoyl-CoA <=> 2-Methylcitrate. Reaction R00931. No gene is listed for this step.
(2) 2-Methylcitrate <=> 2-Methyl-trans-aconitate. Reaction R11263. No gene is listed for this step.
(3) 2-Methyl-trans-aconitate <=> (Z)-But-2-ene-1,2,3-tricarboxylate. Reaction R11264. No gene is listed for this step.
(4) (Z)-But-2-ene-1,2,3-tricarboxylate <=> (2S,3R)-3-Hydroxybutane-1,2,3-tricarboxylate. (2S,3R)-3-Hydroxybutane-1,2,3-tricarboxylate <=> (Z)-But-2-ene-1,2,3-tricarboxylate + H2O (R04425, EC 4.2.1.99). Catalysed by aconitate hydratase A / 2-methylisocitrate dehydratase: FJK98_22855.
(5) (2S,3R)-3-Hydroxybutane-1,2,3-tricarboxylate <=> Succinate. (2S,3R)-3-Hydroxybutane-1,2,3-tricarboxylate <=> Pyruvate + Succinate (R00409, EC 4.1.3.30). Catalysed by isocitrate/methylisocitrate lyase: aceA.
(6) Succinate <=> Fumarate. Reaction R02164 (FJK98_10035, FJK98_28000, FJK98_10030, FJK98_28005, FJK98_10040), as in step 8 of module M00009.
(7) Fumarate <=> (S)-Malate. Reaction R01082 (FJK98_30235, FJK98_30225), as in step 9 of module M00009.
(8) (S)-Malate <=> Oxaloacetate. Reaction R00342 (FJK98_28200), as in step 10 of module M00009.

Pyrimidine degradation, uracil => beta-alanine, thymine => 3-aminoisobutanoate (module M00046, partly present):
(1) Uracil <=> 5,6-Dihydrouracil. Reaction R00978 or R00977. No gene is listed for this step.
(2) 5,6-Dihydrouracil <=> 3-Ureidopropionate. 5,6-Dihydrouracil + H2O <=> 3-Ureidopropionate (R02269, EC 3.5.2.2). Catalysed by dihydropyrimidinase: hydA (FJK98_11740).
(3) 3-Ureidopropionate <=> beta-Alanine. 3-Ureidopropionate + H2O <=> beta-Alanine + CO2 + Ammonia (R00905, EC 3.5.1.6). Catalysed by beta-ureidopropionase / N-carbamoyl-L-amino-acid hydrolase: FJK98_05940.
(4) New starting compound: Thymine <=> (R)-5,6-Dihydrothymine. Reaction R01415 or R11026. No gene is listed for this step.
(5) (R)-5,6-Dihydrothymine <=> (R)-3-Ureidoisobutyrate. (R)-5,6-Dihydrothymine + H2O <=> (R)-3-Ureidoisobutyrate (R03055, EC 3.5.2.2). Catalysed by dihydropyrimidinase: hydA.
(6) (R)-3-Ureidoisobutyrate <=> (R)-3-Amino-2-methylpropanoate. (R)-3-Ureidoisobutyrate + H2O <=> (R)-3-Amino-2-methylpropanoate + CO2 + Ammonia (R04666, EC 3.5.1.6). Catalysed by beta-ureidopropionase / N-carbamoyl-L-amino-acid hydrolase: FJK98_05940.

Tyrosine degradation, tyrosine => homogentisate (module M00044, partly present):
(1) L-Tyrosine <=> 3-(4-Hydroxyphenyl)pyruvate. L-Tyrosine + 2-Oxoglutarate <=> 3-(4-Hydroxyphenyl)pyruvate + L-Glutamate (R00734, EC 2.6.1.1, 2.6.1.9). Catalysed by aspartate aminotransferase: FJK98_09465; histidinol-phosphate aminotransferase: FJK98_09325, FJK98_23685, FJK98_26240, hisC.
(2) 3-(4-Hydroxyphenyl)pyruvate <=> Homogentisate. 3-(4-Hydroxyphenyl)pyruvate + Oxygen <=> Homogentisate + CO2 (R02521, EC 1.13.11.27). Catalysed by 4-hydroxyphenylpyruvate dioxygenase: hppD (FJK98_30250).
(3) Homogentisate <=> 4-Maleylacetoacetate. Homogentisate + Oxygen <=> 4-Maleylacetoacetate (R02519, EC 1.13.11.5). Catalysed by homogentisate 1,2-dioxygenase: FJK98_30295.
(4) 4-Maleylacetoacetate <=> 4-Fumarylacetoacetate. Reaction R03181. No gene is listed for this step.
(5) 4-Fumarylacetoacetate <=> Acetoacetate + Fumarate. Acetoacetate + Fumarate <=> 4-Fumarylacetoacetate + H2O (R01364, EC 3.7.1.2). Catalysed by fumarylacetoacetase: fahA (FJK98_30285).

Fatty acid biosynthesis, initiation (module M00082, partly present):
(1) Acetyl-CoA <=> Malonyl-CoA. ATP + Acetyl-CoA + HCO3- <=> ADP + Orthophosphate + Malonyl-CoA (R00742, EC 6.4.1.2). Catalysed by acetyl-CoA carboxylase, biotin carboxylase subunit: FJK98_00255; acetyl-CoA carboxylase biotin carboxyl carrier protein: FJK98_27435; acetyl-CoA/propionyl-CoA/long-chain acyl-CoA carboxylase, biotin carboxylase, biotin carboxyl carrier protein: FJK98_04440.
(2) Malonyl-CoA <=> Malonyl-[acyl-carrier protein]. Malonyl-CoA + Acyl-carrier protein <=> CoA + Malonyl-[acyl-carrier protein] (R01626, EC 2.3.1.39). Catalysed by [acyl-carrier-protein] S-malonyltransferase: FJK98_09460, FJK98_18590, FJK98_24940.
(3) From the substrate of step 1: Acetyl-CoA <=> Acetyl-[acyl-carrier protein]. Reaction R01624. No gene is listed for this step.
(4) Acetyl-[acyl-carrier protein] + Malonyl-[acyl-carrier protein] <=> Acetoacetyl-[acp]. Acetyl-[acyl-carrier protein] + Malonyl-[acyl-carrier protein] <=> Acetoacetyl-[acp] + CO2 + Acyl-carrier protein (R04355, EC 2.3.1.179). Catalysed by 3-oxoacyl-[acyl-carrier-protein] synthase II: FJK98_09255, fabF (FJK98_15145), FJK98_15155, FJK98_16420, FJK98_16435, fabF (FJK98_24955).
  Alternative to steps 3-4: Acetyl-CoA + Malonyl-[acyl-carrier protein] <=> Acetoacetyl-[acp]. Acetyl-CoA + Malonyl-[acyl-carrier protein] <=> Acetoacetyl-[acp] + CoA + CO2 (R10707, EC 2.3.1.180). Catalysed by 3-oxoacyl-[acyl-carrier-protein] synthase III: FJK98_03850, FJK98_09335, FJK98_11510, FJK98_12335, FJK98_24945.

Molybdenum cofactor biosynthesis, GTP => molybdenum cofactor (module M00880, partly present):
(1) GTP <=> (8S)-3',8-Cyclo-7,8-dihydroguanosine 5'-triphosphate. GTP + S-Adenosyl-L-methionine + Reduced acceptor <=> (8S)-3',8-Cyclo-7,8-dihydroguanosine 5'-triphosphate + 5'-Deoxyadenosine + L-Methionine + Acceptor (R09394, EC 4.1.99.22). Catalysed by GTP 3',8-cyclase: moaA (FJK98_32685).
(2) (8S)-3',8-Cyclo-7,8-dihydroguanosine 5'-triphosphate <=> Precursor Z. (8S)-3',8-Cyclo-7,8-dihydroguanosine 5'-triphosphate + H2O <=> Precursor Z + Diphosphate (R11372, EC 4.6.1.17). Catalysed by cyclic pyranopterin monophosphate synthase: moaC (FJK98_32760).
(3) Precursor Z <=> Molybdopterin. Precursor Z + 2 Thiocarboxy-[sulfur-carrier protein] <=> Molybdopterin + 2 Sulfur-carrier protein (R09395, EC 2.8.1.12). Catalysed by molybdopterin synthase catalytic subunit: FJK98_32745.
(4) Molybdopterin <=> Adenylated molybdopterin. Reaction R09726. No gene is listed for this step.
(5) Adenylated molybdopterin <=> Molybdoenzyme molybdenum cofactor. Adenylated molybdopterin + Molybdate <=> Molybdoenzyme molybdenum cofactor + AMP + H2O (R09735, EC 2.10.1.1). Catalysed by molybdopterin molybdotransferase: FJK98_03770, FJK98_32750.

Adenine ribonucleotide degradation, AMP => Urate (module M00958, partly present):
(1) AMP <=> IMP. Reaction R00181. No gene is listed for this step.
(2) IMP <=> Inosine. IMP + H2O <=> Inosine + Orthophosphate (R01126, EC 3.1.3.5). Catalysed by 5'-nucleotidase: FJK98_28295; 5'-nucleotidase: FJK98_22700.
(3) From the substrate of step 1: AMP <=> Adenosine. AMP + H2O <=> Adenosine + Orthophosphate (R00183, EC 3.1.3.5). Catalysed by 5'-nucleotidase: FJK98_28295; 5'-nucleotidase: FJK98_22700.
(4) Adenosine <=> Inosine. Adenosine + H2O <=> Inosine + Ammonia (R01560, EC 3.5.4.4). Catalysed by adenosine deaminase: FJK98_04230.
(5) Inosine <=> Hypoxanthine. Inosine + Orthophosphate <=> Hypoxanthine + alpha-D-Ribose 1-phosphate (R01863, EC 2.4.2.1). Catalysed by purine-nucleoside phosphorylase: deoD (FJK98_31115).
(6) Hypoxanthine <=> Xanthine. Reaction R01768 or R01769. No gene is listed for this step.
(7) Xanthine <=> Urate. Reaction R02103 or R02107. No gene is listed for this step.

Ergothioneine biosynthesis, bacteria, histidine => ergothioneine (module M01062, partly present):
(1) L-Glutamate + L-Cysteine <=> gamma-L-Glutamyl-L-cysteine. ATP + L-Glutamate + L-Cysteine <=> ADP + Orthophosphate + gamma-L-Glutamyl-L-cysteine (R00894, EC 6.3.2.2). Catalysed by glutamate---cysteine ligase: egtA (FJK98_16735); glutamate---cysteine ligase / carboxylate-amine ligase: FJK98_19050, FJK98_27145.
(2) New starting compound: L-Histidine <=> Hercynine. L-Histidine + 3 S-Adenosyl-L-methionine + H+ <=> Hercynine + 3 S-Adenosyl-L-homocysteine (R01169, EC 2.1.1.44). Catalysed by L-histidine Nalpha-methyltransferase: egtD (FJK98_16750).
(3) gamma-L-Glutamyl-L-cysteine + Hercynine <=> gamma-L-Glutamyl-S-(hercyn-2-yl)-L-cysteine S-oxide. Hercynine + gamma-L-Glutamyl-L-cysteine + Oxygen <=> gamma-L-Glutamyl-S-(hercyn-2-yl)-L-cysteine S-oxide + H2O (R11013, EC 1.14.99.50). Catalysed by gamma-glutamyl hercynylcysteine S-oxide synthase: FJK98_16740.
(4) gamma-L-Glutamyl-S-(hercyn-2-yl)-L-cysteine S-oxide <=> S-(Hercyn-2-yl)-L-cysteine S-oxide. gamma-L-Glutamyl-S-(hercyn-2-yl)-L-cysteine S-oxide + H2O <=> S-(Hercyn-2-yl)-L-cysteine S-oxide + L-Glutamate (R11021, EC 3.5.1.118). Catalysed by gamma-glutamyl hercynylcysteine S-oxide hydrolase: egtC (FJK98_16745).
(5) S-(Hercyn-2-yl)-L-cysteine S-oxide <=> Ergothioneine. Reaction R11023. No gene is listed for this step.

Phenylalanine biosynthesis, chorismate => phenylpyruvate => phenylalanine (module M00024, partly present):
(1) Chorismate <=> Prephenate (R01715, EC 5.4.99.5). Catalysed by chorismate mutase: FJK98_28300.
(2) Prephenate <=> Phenylpyruvate. Prephenate <=> Phenylpyruvate + H2O + CO2 (R01373, EC 4.2.1.51). Catalysed by prephenate dehydratase: pheA (FJK98_32575).
(3) Phenylpyruvate <=> L-Phenylalanine. L-Phenylalanine + 2-Oxoglutarate <=> Phenylpyruvate + L-Glutamate (R00694, EC 2.6.1.1, 2.6.1.9). Catalysed by aspartate aminotransferase: FJK98_09465; histidinol-phosphate aminotransferase: FJK98_09325, FJK98_23685, FJK98_26240, hisC.

GABA (gamma-Aminobutyrate) shunt (module M00027, partly present):
(1) L-Glutamate <=> 4-Aminobutanoate. Reaction R00261. No gene is listed for this step.
(2) 4-Aminobutanoate <=> Succinate semialdehyde. 4-Aminobutanoate + 2-Oxoglutarate <=> Succinate semialdehyde + L-Glutamate (R01648, EC 2.6.1.19). Catalysed by 4-aminobutyrate aminotransferase: FJK98_22625; 4-aminobutyrate aminotransferase / (S)-3-amino-2-methylpropionate transaminase / 5-aminovalerate transaminase: gabT (FJK98_05160).
(3) Succinate semialdehyde <=> Succinate. Succinate semialdehyde + NAD+ + H2O <=> Succinate + NADH + H+ (R00713, EC 1.2.1.16). Catalysed by succinate-semialdehyde dehydrogenase / glutarate-semialdehyde dehydrogenase: FJK98_10165, FJK98_21340, FJK98_26815. Alternatively: Succinate semialdehyde + NADP+ + H2O <=> Succinate + NADPH + H+ (R00714, EC 1.2.1.16, 1.2.1.79). Catalysed by succinate-semialdehyde dehydrogenase / glutarate-semialdehyde dehydrogenase: FJK98_10165, FJK98_21340, FJK98_26815.

ADP-LDmanHep biosynthesis, sedoheptulose-7P => ADP-LDmanHep (module M00064, partly present):
(1) Sedoheptulose 7-phosphate <=> D-glycero-beta-D-manno-Heptose 7-phosphate (R05645, EC 5.3.1.28). Catalysed by D-sedoheptulose 7-phosphate isomerase: FJK98_10430.
(2) D-glycero-beta-D-manno-Heptose 7-phosphate <=> D-glycero-beta-D-manno-Heptose 1,7-bisphosphate. ATP + D-glycero-beta-D-manno-Heptose 7-phosphate <=> ADP + D-glycero-beta-D-manno-Heptose 1,7-bisphosphate (R05646, EC 2.7.1.167). Catalysed by D-beta-D-heptose 7-phosphate kinase / D-beta-D-heptose 1-phosphate adenosyltransferase: FJK98_10435.
(3) D-glycero-beta-D-manno-Heptose 1,7-bisphosphate <=> D-glycero-beta-D-manno-Heptose 1-phosphate. Reaction R05647. No gene is listed for this step.
(4) D-glycero-beta-D-manno-Heptose 1-phosphate <=> ADP-D-glycero-beta-D-manno-heptose. ATP + D-glycero-beta-D-manno-Heptose 1-phosphate <=> Diphosphate + ADP-D-glycero-beta-D-manno-heptose (R05644, EC 2.7.7.70). Catalysed by D-beta-D-heptose 7-phosphate kinase / D-beta-D-heptose 1-phosphate adenosyltransferase: FJK98_10435.
(5) ADP-D-glycero-beta-D-manno-heptose <=> ADP-L-glycero-beta-D-manno-heptose. Reaction R05176. No gene is listed for this step.

C1-unit interconversion, prokaryotes (module M00140, partly present):
(1) Tetrahydrofolate <=> 5,10-Methylenetetrahydrofolate. 5,10-Methylenetetrahydrofolate + Glycine + H2O <=> Tetrahydrofolate + L-Serine (R00945, EC 2.1.2.1). Catalysed by glycine hydroxymethyltransferase: FJK98_16520.
(2) 5,10-Methylenetetrahydrofolate <=> 5,10-Methenyltetrahydrofolate. 5,10-Methylenetetrahydrofolate + NADP+ <=> 5,10-Methenyltetrahydrofolate + NADPH (R01220, EC 1.5.1.5). Catalysed by methylenetetrahydrofolate dehydrogenase (NADP+) / methenyltetrahydrofolate cyclohydrolase: FJK98_17665, FJK98_28205.
(3) 5,10-Methenyltetrahydrofolate <=> 10-Formyltetrahydrofolate. 5,10-Methenyltetrahydrofolate + H2O <=> 10-Formyltetrahydrofolate + H+ (R01655, EC 3.5.4.9). Catalysed by methylenetetrahydrofolate dehydrogenase (NADP+) / methenyltetrahydrofolate cyclohydrolase: FJK98_17665, FJK98_28205.
(4) 10-Formyltetrahydrofolate <=> Tetrahydrofolate. Reaction R00943. No gene is listed for this step.

Histidine degradation, histidine => N-formiminoglutamate => glutamate (module M00045, partly present):
(1) L-Histidine <=> Urocanate. L-Histidine <=> Urocanate + Ammonia (R01168, EC 4.3.1.3). Catalysed by histidine ammonia-lyase: hutH (FJK98_05925).
(2) Urocanate <=> 4-Imidazolone-5-propanoate. 4-Imidazolone-5-propanoate <=> Urocanate + H2O (R02914, EC 4.2.1.49). Catalysed by urocanate hydratase: hutU (FJK98_05945).
(3) 4-Imidazolone-5-propanoate <=> N-Formimino-L-glutamate. 4-Imidazolone-5-propanoate + H2O <=> N-Formimino-L-glutamate (R02288, EC 3.5.2.7). Catalysed by imidazolonepropionase: FJK98_05930.
(4) N-Formimino-L-glutamate <=> N-Formyl-L-glutamate. Reaction R02286. No gene is listed for this step.
(5) N-Formyl-L-glutamate <=> L-Glutamate. Reaction R00525. No gene is listed for this step.

Assimilatory sulfate reduction, sulfate => H2S (module M00176, partly present):
(1) Sulfate <=> Adenylyl sulfate. ATP + Sulfate <=> Diphosphate + Adenylyl sulfate (R00529, EC 2.7.7.4). Catalysed by sulfate adenylyltransferase subunit 1: cysN (FJK98_04105), FJK98_14045, FJK98_14585; sulfate adenylyltransferase subunit 2: cysD (FJK98_04100), cysD (FJK98_14040), cysD (FJK98_14590); sulfate adenylyltransferase: cysC (FJK98_28175).
(2) Adenylyl sulfate <=> 3'-Phosphoadenylyl sulfate. Reaction R00509. No gene is listed for this step.
(3) 3'-Phosphoadenylyl sulfate <=> Sulfite. Thioredoxin + 3'-Phosphoadenylyl sulfate <=> Thioredoxin disulfide + Sulfite + Adenosine 3',5'-bisphosphate (R02021, EC 1.8.4.8). Catalysed by phosphoadenosine phosphosulfate reductase: FJK98_27370.
(4) Sulfite <=> Hydrogen sulfide. Hydrogen sulfide + 6 Oxidized ferredoxin + 3 H2O <=> Sulfite + 6 Reduced ferredoxin + 6 H+ (R00859, EC 1.8.7.1). Catalysed by sulfite reductase (ferredoxin): FJK98_27380.

Isoleucine biosynthesis, pyruvate => 2-oxobutanoate (module M00535, partly present):
(1) Pyruvate <=> (R)-2-Methylmalate. Reaction R07399. No gene is listed for this step.
